Pathway: Cationic antimicrobial peptide (CAMP) resistance - Lactobacillus johnsonii NCC 533
KEGG pathway ljo01503
Organism: Lactobacillus johnsonii NCC 533 (Prokaryotes > Bacteria > Bacilli > Lactobacillus)
Derived from the reference map by orthology, which does not show that the pathway is active here.
Class: Human Diseases > Drug resistance: antimicrobial

[Interactions and regulation (reference wiring, genes placed by orthology)]
  LJ_1781 [dltD] binds LJ_1783 [dltB].
  LJ_1782 [dltC] binds D-Alanine.

[Genes]
  LJ_0070: serine protease do-like HtrA [K04771; EC 3.4.21.107]
  LJ_1784: D-alanine-activating enzyme [K03367; EC 6.1.1.13]
  LJ_1783: DLTB protein [K03739]
  LJ_1782: D-alanyl carrier protein [K14188; EC 6.1.1.13]
  LJ_1781: DltD precursor [K03740]
